ecoli_k12_genome (kshitijtandon/fisabio-gapseq-workshop): hydrogen production VIII
Organism: an organism or community that the file does not name
5 reactions and 11 genes.

- 2 H+ + 2 Reducedferredoxin => 2 Oxidizedferredoxin + H2 in the cytosol. hydrogen:ferredoxin oxidoreductase (EC 1.12.7.2), encoded by NP_416785.1 and (NP_416977.1 or NP_417203.1) and (NP_416978.4 or NP_417202.1) and (NP_416982.1 or NP_417201.1) and (NP_416984.1 or NP_417199.1) and NP_417200.1 and NP_417204.1. KEGG R00019; MetaNetX MNXR100757.
- 4 H+ [cytosol] + 2 Reducedferredoxin [cytosol] <=> 2 H+ [extracellular space] + 2 Oxidizedferredoxin [cytosol] + H2 [cytosol]. ferredoxin hydrogenase (chemiosmosis) (EC 1.12.7.2), encoded by NP_416785.1 and (NP_416977.1 or NP_417203.1) and (NP_416978.4 or NP_417202.1) and (NP_416982.1 or NP_417201.1) and (NP_416984.1 or NP_417199.1) and NP_417200.1 and NP_417204.1.
- 2 H+ [cytosol] + H2 [cytosol] + Ubiquinone-8 [cytosol] => 2 H+ [extracellular space] + Ubiquinol-8 [cytosol]. hydrogenase (ubiquinone-8: 2 protons) (periplasm) (EC 1.12.7.2), encoded by NP_416785.1 and (NP_416977.1 or NP_417203.1) and (NP_416978.4 or NP_417202.1) and (NP_416982.1 or NP_417201.1) and (NP_416984.1 or NP_417199.1) and NP_417200.1 and NP_417204.1.
- 2 H+ [cytosol] + H2 [cytosol] + Menaquinone 8 [cytosol] => 2 H+ [extracellular space] + Menaquinol 8 [cytosol]. Hydrogenase (menaquinone8: 2 protons) (periplasm) (EC 1.12.7.2), encoded by NP_416785.1 and (NP_416977.1 or NP_417203.1) and (NP_416978.4 or NP_417202.1) and (NP_416982.1 or NP_417201.1) and (NP_416984.1 or NP_417199.1) and NP_417200.1 and NP_417204.1.
- 2 H+ [cytosol] + H2 [cytosol] + 2-Demethylmenaquinone 8 [cytosol] => 2 H+ [extracellular space] + 2-Demethylmenaquinol 8 [cytosol]. Hydrogenase (Demethylmenaquinone-8: 2 protons) (periplasm) (EC 1.12.7.2), encoded by NP_416785.1 and (NP_416977.1 or NP_417203.1) and (NP_416978.4 or NP_417202.1) and (NP_416982.1 or NP_417201.1) and (NP_416984.1 or NP_417199.1) and NP_417200.1 and NP_417204.1.

Genes: NP_416785.1, NP_416977.1, NP_417203.1, NP_416978.4, NP_417202.1, NP_416982.1, NP_417201.1, NP_416984.1, NP_417199.1, NP_417200.1, NP_417204.1